A KEGG organism pathway
Organism: Nocardioides panacisoli (Prokaryotes > Bacteria > Actinomycetota > Nocardioides) (part 1 of 2)
The steps and any description are KEGG's general ones. This genome's genes are matched to them by orthology.

[Reaction sequence 1]
1) Cob(II)yrinate a,c diamide => Adenosyl cobyrinate a,c diamide. 2 ATP + 2 Cob(II)yrinate a,c diamide + [Reduced NADPH---hemoprotein reductase] <=> 2 Triphosphate + 2 Adenosyl cobyrinate a,c diamide + [Oxidized NADPH---hemoprotein reductase] (R12184, EC 2.5.1.17). Catalysed by cob(I)alamin adenosyltransferase: KUV85_07990; cob(I)alamin adenosyltransferase: cobO (KUV85_07250).
2) Adenosyl cobyrinate a,c diamide => Adenosyl cobyrinate hexaamide. Adenosyl cobyrinate a,c diamide + 4 L-Glutamine + 4 ATP + 4 H2O <=> Adenosyl cobyrinate hexaamide + 4 L-Glutamate + 4 Orthophosphate + 4 ADP (R05225, EC 6.3.5.10). Catalysed by adenosylcobyric acid synthase: KUV85_07285.
3) Adenosyl cobyrinate hexaamide => Adenosyl cobinamide. ATP + Adenosyl cobyrinate hexaamide + (R)-1-Aminopropan-2-ol <=> ADP + Orthophosphate + Adenosyl cobinamide (R07302, EC 6.3.1.10). Catalysed by adenosylcobinamide-phosphate synthase: KUV85_07275.
4) Adenosyl cobinamide => Adenosyl cobinamide phosphate. Adenosyl cobinamide + ATP <=> Adenosyl cobinamide phosphate + ADP (R05221, EC 2.7.1.156). Catalysed by adenosylcobinamide kinase / adenosylcobinamide-phosphate guanylyltransferase: KUV85_07185. Alternatively: Adenosyl cobinamide + GTP <=> Adenosyl cobinamide phosphate + GDP (R06558, EC 2.7.1.156). Catalysed by adenosylcobinamide kinase / adenosylcobinamide-phosphate guanylyltransferase: KUV85_07185.
Alternative to steps 3-4: Adenosyl cobyrinate hexaamide => Adenosyl cobinamide phosphate. Adenosyl cobyrinate hexaamide + D-1-Aminopropan-2-ol O-phosphate + ATP <=> Adenosyl cobinamide phosphate + ADP + Orthophosphate (R06529, EC 6.3.1.10). Catalysed by adenosylcobinamide-phosphate synthase: KUV85_07275.
5) Adenosyl cobinamide phosphate => Adenosine-GDP-cobinamide. Adenosyl cobinamide phosphate + GTP <=> Adenosine-GDP-cobinamide + Diphosphate (R05222, EC 2.7.7.62). Catalysed by adenosylcobinamide kinase / adenosylcobinamide-phosphate guanylyltransferase: KUV85_07185.
6) New starting compound: Dimethylbenzimidazole => N1-(5-Phospho-alpha-D-ribosyl)-5,6-dimethylbenzimidazole. Nicotinate D-ribonucleotide + Dimethylbenzimidazole <=> Nicotinate + N1-(5-Phospho-alpha-D-ribosyl)-5,6-dimethylbenzimidazole + H+ (R04148, EC 2.4.2.21). Catalysed by nicotinate-nucleotide--dimethylbenzimidazole phosphoribosyltransferase: cobT (KUV85_07175).
7) N1-(5-Phospho-alpha-D-ribosyl)-5,6-dimethylbenzimidazole => alpha-Ribazole. N1-(5-Phospho-alpha-D-ribosyl)-5,6-dimethylbenzimidazole + H2O <=> alpha-Ribazole + Orthophosphate (R04594, EC 3.1.3.73). Catalysed by ribonuclease H / adenosylcobalamin/alpha-ribazole phosphatase: KUV85_07200.
8) Adenosine-GDP-cobinamide + alpha-Ribazole => Cobamide coenzyme. Cobamide coenzyme + GMP <=> Adenosine-GDP-cobinamide + alpha-Ribazole (R05223, EC 2.7.8.26). Catalysed by adenosylcobinamide-GDP ribazoletransferase: KUV85_07180.

[Reaction sequence 2]
1) L-Glutamyl-tRNA(Glu) => (S)-4-Amino-5-oxopentanoate. L-Glutamyl-tRNA(Glu) + NADPH + H+ <=> (S)-4-Amino-5-oxopentanoate + tRNA(Glu) + NADP+ (R04109, EC 1.2.1.70). Catalysed by glutamyl-tRNA reductase: KUV85_15815.
2) (S)-4-Amino-5-oxopentanoate => 5-Aminolevulinate. 5-Aminolevulinate <=> (S)-4-Amino-5-oxopentanoate (R02272, EC 5.4.3.8). Catalysed by glutamate-1-semialdehyde 2,1-aminomutase: hemL (KUV85_15845).
3) 5-Aminolevulinate => Porphobilinogen. 2 5-Aminolevulinate <=> Porphobilinogen + 2 H2O (R00036, EC 4.2.1.24). Catalysed by porphobilinogen synthase: hemB (KUV85_15830).
4) Porphobilinogen => Hydroxymethylbilane. 4 Porphobilinogen + H2O <=> Hydroxymethylbilane + 4 Ammonia (R00084, EC 2.5.1.61). Catalysed by hydroxymethylbilane synthase: hemC (KUV85_15820).
5) Hydroxymethylbilane => Uroporphyrinogen III. Hydroxymethylbilane <=> Uroporphyrinogen III + H2O (R03165, EC 4.2.1.75). Catalysed by uroporphyrinogen-III synthase: KUV85_12465; uroporphyrinogen III methyltransferase / synthase: KUV85_15825.
6) Uroporphyrinogen III => Coproporphyrinogen III. Uroporphyrinogen III <=> Coproporphyrinogen III + 4 CO2 (R03197, EC 4.1.1.37). Catalysed by uroporphyrinogen decarboxylase: hemE (KUV85_16970).
7) Coproporphyrinogen III => Coproporphyrin III. Coproporphyrinogen III + 3 Oxygen <=> Coproporphyrin III + 3 Hydrogen peroxide (R04178, EC 1.3.3.15). Catalysed by protoporphyrinogen/coproporphyrinogen III oxidase: KUV85_16990.
8) Coproporphyrin III => Fe-coproporphyrin III. Fe-coproporphyrin III + 2 H+ <=> Coproporphyrin III + Fe2+ (R11329, EC 4.99.1.9). Catalysed by protoporphyrin/coproporphyrin ferrochelatase: KUV85_03755.
9) Fe-coproporphyrin III => Heme. Fe-coproporphyrin III + 2 Hydrogen peroxide <=> Heme + 2 CO2 + 4 H2O (R11522, EC 1.3.98.5). Catalysed by hydrogen peroxide-dependent heme synthase: KUV85_16995.

[Reaction sequence 3]
1) L-Glutamyl-tRNA(Glu) => (S)-4-Amino-5-oxopentanoate. Reaction R04109 (KUV85_15815), as in step 1 of reaction sequence 2.
2) (S)-4-Amino-5-oxopentanoate => 5-Aminolevulinate. Reaction R02272 (hemL), as in step 2 of reaction sequence 2.
3) 5-Aminolevulinate => Porphobilinogen. Reaction R00036 (hemB), as in step 3 of reaction sequence 2.
4) Porphobilinogen => Hydroxymethylbilane. Reaction R00084 (hemC), as in step 4 of reaction sequence 2.
5) Hydroxymethylbilane => Uroporphyrinogen III. Reaction R03165 (KUV85_12465, KUV85_15825), as in step 5 of reaction sequence 2.
6) Uroporphyrinogen III => Precorrin 2. 2 S-Adenosyl-L-methionine + Uroporphyrinogen III <=> 2 S-Adenosyl-L-homocysteine + Precorrin 2 (R03194, EC 2.1.1.107). Catalysed by uroporphyrin-III C-methyltransferase / precorrin-2 dehydrogenase / sirohydrochlorin ferrochelatase: cobA (KUV85_04850); uroporphyrinogen III methyltransferase / synthase: KUV85_15825.
7) Precorrin 2 => Sirohydrochlorin. Precorrin 2 + NAD+ <=> Sirohydrochlorin + NADH + H+ (R03947, EC 1.3.1.76). Catalysed by uroporphyrin-III C-methyltransferase / precorrin-2 dehydrogenase / sirohydrochlorin ferrochelatase: cobA.
8) Sirohydrochlorin => Siroheme. Siroheme + 2 H+ <=> Fe2+ + Sirohydrochlorin (R02864, EC 4.99.1.4). Catalysed by uroporphyrin-III C-methyltransferase / precorrin-2 dehydrogenase / sirohydrochlorin ferrochelatase: cobA.

[Reaction sequence 4 (genes listed for only part of it)]
1) GTP => Formamidopyrimidine nucleoside triphosphate. GTP + H2O <=> Formamidopyrimidine nucleoside triphosphate (R00428, EC 3.5.4.16). Catalysed by GTP cyclohydrolase IA: folE (KUV85_15555).
2) Formamidopyrimidine nucleoside triphosphate => 2,5-Diaminopyrimidine nucleoside triphosphate. Formamidopyrimidine nucleoside triphosphate + H2O <=> 2,5-Diaminopyrimidine nucleoside triphosphate + Formate (R05046, EC 3.5.4.16). Catalysed by GTP cyclohydrolase IA: folE.
3) 2,5-Diaminopyrimidine nucleoside triphosphate <=> 2,5-Diamino-6-(5'-triphosphoryl-3',4'-trihydroxy-2'-oxopentyl)-amino-4-oxopyrimidine (R05048, EC 3.5.4.16). Catalysed by GTP cyclohydrolase IA: folE.
4) 2,5-Diamino-6-(5'-triphosphoryl-3',4'-trihydroxy-2'-oxopentyl)-amino-4-oxopyrimidine => 7,8-Dihydroneopterin 3'-triphosphate. 7,8-Dihydroneopterin 3'-triphosphate + H2O <=> 2,5-Diamino-6-(5'-triphosphoryl-3',4'-trihydroxy-2'-oxopentyl)-amino-4-oxopyrimidine (R04639, EC 3.5.4.16). Catalysed by GTP cyclohydrolase IA: folE.
5) 7,8-Dihydroneopterin 3'-triphosphate => Dihydroneopterin phosphate. Reaction R04638. No gene is listed for this step.
6) Dihydroneopterin phosphate => 7,8-Dihydroneopterin. Reaction R04621. No gene is listed for this step.
Alternative to steps 5-6: 7,8-Dihydroneopterin 3'-triphosphate => 7,8-Dihydroneopterin. 7,8-Dihydroneopterin 3'-triphosphate + 3 H2O <=> 7,8-Dihydroneopterin + 3 Orthophosphate (R04620, EC 3.1.3.1). Catalysed by alkaline phosphatase D: KUV85_12640.
7) 7,8-Dihydroneopterin => 6-(Hydroxymethyl)-7,8-dihydropterin. 7,8-Dihydroneopterin <=> Glycolaldehyde + 6-(Hydroxymethyl)-7,8-dihydropterin (R03504, EC 4.1.2.25). Catalysed by 7,8-dihydroneopterin aldolase/epimerase/oxygenase: folB (KUV85_15565).
8) 6-(Hydroxymethyl)-7,8-dihydropterin => 6-Hydroxymethyl-7,8-dihydropterin diphosphate. ATP + 6-(Hydroxymethyl)-7,8-dihydropterin <=> AMP + 6-Hydroxymethyl-7,8-dihydropterin diphosphate (R03503, EC 2.7.6.3). Catalysed by 2-amino-4-hydroxy-6-hydroxymethyldihydropteridine diphosphokinase: folK (KUV85_15570).
9) From the product of step 7: 6-(Hydroxymethyl)-7,8-dihydropterin => Dihydropteroate. 6-(Hydroxymethyl)-7,8-dihydropterin + 4-Aminobenzoate <=> Dihydropteroate + H2O (R03066, EC 2.5.1.15). Catalysed by dihydropteroate synthase: folP (KUV85_01150), folP (KUV85_15560).
10) From the product of step 8: 6-Hydroxymethyl-7,8-dihydropterin diphosphate => Dihydropteroate. 6-Hydroxymethyl-7,8-dihydropterin diphosphate + 4-Aminobenzoate <=> Diphosphate + Dihydropteroate (R03067, EC 2.5.1.15). Catalysed by dihydropteroate synthase: folP.
11) Dihydropteroate => Dihydrofolate. ATP + Dihydropteroate + L-Glutamate <=> ADP + Orthophosphate + Dihydrofolate (R02237, EC 6.3.2.12, 6.3.2.17). Catalysed by dihydrofolate synthase / folylpolyglutamate synthase: KUV85_01255.
12) Dihydrofolate <=> Tetrahydrofolate. Tetrahydrofolate + NAD+ <=> Dihydrofolate + NADH + H+ (R00936, EC 1.5.1.3). Catalysed by dihydrofolate reductase: KUV85_06490. Alternatively: Tetrahydrofolate + NADP+ <=> Dihydrofolate + NADPH + H+ (R00939, EC 1.5.1.3). Catalysed by dihydrofolate reductase: KUV85_06490.

[Reaction sequence 5]
1) UMP <=> UDP. ATP + UMP <=> ADP + UDP (R00158, EC 2.7.4.22). Catalysed by uridylate kinase: pyrH (KUV85_02670).
2) UDP <=> UTP. ATP + UDP <=> ADP + UTP (R00156, EC 2.7.4.6). Catalysed by nucleoside-diphosphate kinase: ndk (KUV85_01730).
3) UTP => CTP. ATP + UTP + Ammonia <=> ADP + Orthophosphate + CTP (R00571, EC 6.3.4.2). Catalysed by CTP synthase: KUV85_05510. Alternatively: ATP + UTP + L-Glutamine + H2O <=> ADP + Orthophosphate + CTP + L-Glutamate (R00573, EC 6.3.4.2). Catalysed by CTP synthase: KUV85_05510.
4) CTP <=> CDP. ATP + CDP <=> ADP + CTP (R00570, EC 2.7.4.6). Catalysed by nucleoside-diphosphate kinase: ndk.

[Reaction sequence 6]
1) L-Aspartate => Iminoaspartate. L-Aspartate + Oxygen <=> Iminoaspartate + Hydrogen peroxide (R00481, EC 1.4.3.16). Catalysed by L-aspartate oxidase: KUV85_15655.
2) Iminoaspartate => Quinolinate. Quinolinate + 2 H2O + Orthophosphate <=> Iminoaspartate + Glycerone phosphate (R04292, EC 2.5.1.72). Catalysed by quinolinate synthase: nadA (KUV85_07630).
3) Quinolinate => Nicotinate D-ribonucleotide. Nicotinate D-ribonucleotide + Diphosphate + CO2 <=> Quinolinate + 5-Phospho-alpha-D-ribose 1-diphosphate (R03348, EC 2.4.2.19). Catalysed by nicotinate-nucleotide pyrophosphorylase (carboxylating): nadC (KUV85_15660).
4) Nicotinate D-ribonucleotide => Deamino-NAD+. ATP + Nicotinate D-ribonucleotide <=> Diphosphate + Deamino-NAD+ (R03005, EC 2.7.7.18). Catalysed by nicotinate-nucleotide adenylyltransferase: nadD (KUV85_02795).
5) Deamino-NAD+ => NAD+. ATP + Deamino-NAD+ + L-Glutamine + H2O <=> AMP + Diphosphate + NAD+ + L-Glutamate (R00257, EC 6.3.5.1). Catalysed by NAD+ synthase (glutamine-hydrolysing): KUV85_06670.

[Reaction sequence 7]
1) Pantothenate => D-4'-Phosphopantothenate. ATP + Pantothenate <=> ADP + D-4'-Phosphopantothenate (R03018, EC 2.7.1.33). Catalysed by type I pantothenate kinase: coaA (KUV85_09580); type III pantothenate kinase: KUV85_15665.
2) D-4'-Phosphopantothenate => (R)-4'-Phosphopantothenoyl-L-cysteine. CTP + D-4'-Phosphopantothenate + L-Cysteine <=> CMP + Diphosphate + (R)-4'-Phosphopantothenoyl-L-cysteine (R04231, EC 6.3.2.5). Catalysed by phosphopantothenoylcysteine decarboxylase / phosphopantothenate---cysteine ligase: coaBC (KUV85_05755).
3) (R)-4'-Phosphopantothenoyl-L-cysteine => Pantetheine 4'-phosphate. (R)-4'-Phosphopantothenoyl-L-cysteine <=> Pantetheine 4'-phosphate + CO2 (R03269, EC 4.1.1.36). Catalysed by phosphopantothenoylcysteine decarboxylase / phosphopantothenate---cysteine ligase: coaBC.
4) Pantetheine 4'-phosphate => Dephospho-CoA. ATP + Pantetheine 4'-phosphate <=> Diphosphate + Dephospho-CoA (R03035, EC 2.7.7.3). Catalysed by pantetheine-phosphate adenylyltransferase: coaD (KUV85_02445).
5) Dephospho-CoA => CoA. ATP + Dephospho-CoA <=> ADP + CoA (R00130, EC 2.7.1.24). Catalysed by dephospho-CoA kinase: coaE (KUV85_03710).

[Reaction sequence 8]
1) Pimeloyl-[acyl-carrier protein] => 8-Amino-7-oxononanoate. Pimeloyl-[acyl-carrier protein] + L-Alanine <=> 8-Amino-7-oxononanoate + Acyl-carrier protein + CO2 (R10124, EC 2.3.1.47). Catalysed by 8-amino-7-oxononanoate synthase: KUV85_02120.
2) New starting compound: Pimeloyl-CoA => 8-Amino-7-oxononanoate. Pimeloyl-CoA + L-Alanine <=> 8-Amino-7-oxononanoate + CoA + CO2 (R03210, EC 2.3.1.47). Catalysed by 8-amino-7-oxononanoate synthase: KUV85_02120.
3) 8-Amino-7-oxononanoate => 7,8-Diaminononanoate. S-Adenosyl-L-methionine + 8-Amino-7-oxononanoate <=> S-Adenosyl-4-methylthio-2-oxobutanoate + 7,8-Diaminononanoate (R03231, EC 2.6.1.62). Catalysed by adenosylmethionine---8-amino-7-oxononanoate aminotransferase: KUV85_02125.
4) 7,8-Diaminononanoate => Dethiobiotin. ATP + 7,8-Diaminononanoate + CO2 <=> ADP + Orthophosphate + Dethiobiotin (R03182, EC 6.3.3.3). Catalysed by dethiobiotin synthetase: bioD (KUV85_02115).
5) Dethiobiotin => Biotin. Dethiobiotin + Sulfur donor + 2 S-Adenosyl-L-methionine + 2 e- + 2 H+ <=> Biotin + 2 L-Methionine + 2 5'-Deoxyadenosine (R01078, EC 2.8.1.6). Catalysed by biotin synthase: bioB (KUV85_02130).

[Reaction sequence 9]
1) IMP => N6-(1,2-Dicarboxyethyl)-AMP. GTP + IMP + L-Aspartate <=> GDP + Orthophosphate + N6-(1,2-Dicarboxyethyl)-AMP (R01135, EC 6.3.4.4). Catalysed by adenylosuccinate synthase: KUV85_11060.
2) N6-(1,2-Dicarboxyethyl)-AMP => AMP. N6-(1,2-Dicarboxyethyl)-AMP <=> Fumarate + AMP (R01083, EC 4.3.2.2). Catalysed by adenylosuccinate lyase: purB (KUV85_11020).
3) AMP => ADP. ATP + AMP <=> 2 ADP (R00127, EC 2.7.4.3). Catalysed by adenylate kinase: KUV85_17440.
4) ADP => ATP. ATP + NDP <=> ADP + Nucleoside triphosphate (R00331, EC 2.7.4.6). Catalysed by nucleoside-diphosphate kinase: ndk.

[Reaction sequence 10]
1) Tetrahydrofolate => 5,10-Methylenetetrahydrofolate. 5,10-Methylenetetrahydrofolate + Glycine + H2O <=> Tetrahydrofolate + L-Serine (R00945, EC 2.1.2.1). Catalysed by glycine hydroxymethyltransferase: KUV85_06235.
2) 5,10-Methylenetetrahydrofolate <=> 5,10-Methenyltetrahydrofolate. 5,10-Methylenetetrahydrofolate + NADP+ <=> 5,10-Methenyltetrahydrofolate + NADPH (R01220, EC 1.5.1.5). Catalysed by methylenetetrahydrofolate dehydrogenase (NADP+) / methenyltetrahydrofolate cyclohydrolase: KUV85_09260.
3) 5,10-Methenyltetrahydrofolate <=> 10-Formyltetrahydrofolate. 5,10-Methenyltetrahydrofolate + H2O <=> 10-Formyltetrahydrofolate + H+ (R01655, EC 3.5.4.9). Catalysed by methylenetetrahydrofolate dehydrogenase (NADP+) / methenyltetrahydrofolate cyclohydrolase: KUV85_09260.
4) 10-Formyltetrahydrofolate => Tetrahydrofolate. Tetrahydrofolate + Formate + ATP <=> ADP + Orthophosphate + 10-Formyltetrahydrofolate (R00943, EC 6.3.4.3). Catalysed by formate--tetrahydrofolate ligase: KUV85_11285.

[Reaction sequence 11]
1) Octanoyl-[acp] => [Lipoyl-carrier protein E2]-N6-octanoyl-L-lysine. Octanoyl-[acp] + Lipoyl-carrier protein E2 <=> [Lipoyl-carrier protein E2]-N6-octanoyl-L-lysine + Acyl-carrier protein (R12427, EC 2.3.1.181). Catalysed by lipoyl(octanoyl) transferase: lipB (KUV85_06535).
2) [Lipoyl-carrier protein E2]-N6-octanoyl-L-lysine => Enzyme N6-(dihydrolipoyl)lysine. [Lipoyl-carrier protein E2]-N6-octanoyl-L-lysine + [Fe-S] cluster scaffold protein carrying a [4Fe-4S]2+ cluster + 2 S-Adenosyl-L-methionine + 2 Reduced [2Fe-2S] ferredoxin + 8 H+ <=> Enzyme N6-(dihydrolipoyl)lysine + [Fe-S] cluster scaffold protein + 2 Hydrogen sulfide + 4 Fe2+ + 2 L-Methionine + 2 5'-Deoxyadenosine + 2 Oxidized [2Fe-2S] ferredoxin (R12423, EC 2.8.1.8). Catalysed by lipoyl synthase: lipA (KUV85_06540).
3) From the substrate of step 1: Octanoyl-[acp] => [Glycine cleavage system H]-N6-octanoyl-L-lysine. Octanoyl-[acp] + Glycine cleavage system H <=> [Glycine cleavage system H]-N6-octanoyl-L-lysine + Acyl-carrier protein (R12428, EC 2.3.1.181). Catalysed by lipoyl(octanoyl) transferase: lipB.
4) [Glycine cleavage system H]-N6-octanoyl-L-lysine => Dihydrolipoylprotein. [Glycine cleavage system H]-N6-octanoyl-L-lysine + [Fe-S] cluster scaffold protein carrying a [4Fe-4S]2+ cluster + 2 S-Adenosyl-L-methionine + 2 Reduced [2Fe-2S] ferredoxin + 8 H+ <=> Dihydrolipoylprotein + [Fe-S] cluster scaffold protein + 2 Hydrogen sulfide + 4 Fe2+ + 2 L-Methionine + 2 5'-Deoxyadenosine + 2 Oxidized [2Fe-2S] ferredoxin (R12424, EC 2.8.1.8). Catalysed by lipoyl synthase: lipA.

[Reaction sequence 12]
1) Uroporphyrinogen III => Precorrin 2. Reaction R03194 (cobA, KUV85_15825), as in step 6 of reaction sequence 3.
2) Precorrin 2 => Precorrin 3A. S-Adenosyl-L-methionine + Precorrin 2 <=> S-Adenosyl-L-homocysteine + Precorrin 3A + H+ (R03948, EC 2.1.1.130). Catalysed by precorrin-2 C20-methyltransferase / precorrin-3B C17-methyltransferase: cobJ (KUV85_07225).
3) Precorrin 3A => Precorrin 3B. Precorrin 3A + Oxygen + NADH + H+ <=> Precorrin 3B + NAD+ + H2O (R05217, EC 1.14.13.83). Catalysed by precorrin-3B synthase: KUV85_07215.
4) Precorrin 3B => Precorrin 4. S-Adenosyl-L-methionine + Precorrin 3B <=> S-Adenosyl-L-homocysteine + Precorrin 4 (R05180, EC 2.1.1.131). Catalysed by precorrin-2 C20-methyltransferase / precorrin-3B C17-methyltransferase: cobJ.
5) Precorrin 4 => Precorrin 5. S-Adenosyl-L-methionine + Precorrin 4 <=> S-Adenosyl-L-homocysteine + Precorrin 5 (R05181, EC 2.1.1.133). Catalysed by precorrin-4/cobalt-precorrin-4 C11-methyltransferase: KUV85_07235.
6) Precorrin 5 => Precorrin 6X. Precorrin 6X + Acetate + S-Adenosyl-L-homocysteine <=> Precorrin 5 + S-Adenosyl-L-methionine + H2O (R05219, EC 2.1.1.152). Catalysed by precorrin-6A synthase: KUV85_07290.
7) Precorrin 6X => Precorrin 6Y. Precorrin 6Y + NADP+ <=> Precorrin 6X + NADPH + H+ (R05150, EC 1.3.1.54). Catalysed by precorrin-6A/cobalt-precorrin-6A reductase: KUV85_07280.
8) Precorrin 6Y => Precorrin 8X. 2 S-Adenosyl-L-methionine + Precorrin 6Y <=> 2 S-Adenosyl-L-homocysteine + Precorrin 8X + CO2 (R05149, EC 2.1.1.132). Catalysed by precorrin-6B C5,15-methyltransferase / cobalt-precorrin-6B C5,C15-methyltransferase: cbiE (KUV85_07230).
9) Precorrin 8X <=> Hydrogenobyrinate (R05177, EC 5.4.99.61). Catalysed by precorrin-8X/cobalt-precorrin-8 methylmutase: KUV85_07220.
10) Hydrogenobyrinate => Hydrogenobyrinate a,c diamide. Hydrogenobyrinate + 2 L-Glutamine + 2 ATP + 2 H2O <=> Hydrogenobyrinate a,c diamide + 2 Orthophosphate + 2 L-Glutamate + 2 ADP (R05224, EC 6.3.5.9). Catalysed by cobyrinic acid a,c-diamide synthase: KUV85_07255.
11) Hydrogenobyrinate a,c diamide => Cob(II)yrinate a,c diamide. Hydrogenobyrinate a,c diamide + Cobalt ion + ATP + H2O <=> Cob(II)yrinate a,c diamide + Orthophosphate + ADP + H+ (R05227, EC 6.6.1.2). Catalysed by cobaltochelatase CobN: cobN (KUV85_07295).

[Reaction sequence 13 (genes listed for only part of it)]
1) L-Glutamate => L-Glutamyl-tRNA(Glu). tRNA(Glu) + L-Glutamate + ATP <=> L-Glutamyl-tRNA(Glu) + Diphosphate + AMP (R05578, EC 6.1.1.17). Catalysed by glutamyl-tRNA synthetase: gltX (KUV85_02185).
2) L-Glutamyl-tRNA(Glu) => (S)-4-Amino-5-oxopentanoate. Reaction R04109 (KUV85_15815), as in step 1 of reaction sequence 2.
3) (S)-4-Amino-5-oxopentanoate => 5-Aminolevulinate. Reaction R02272 (hemL), as in step 2 of reaction sequence 2.
4) 5-Aminolevulinate => Porphobilinogen. Reaction R00036 (hemB), as in step 3 of reaction sequence 2.
5) Porphobilinogen => Hydroxymethylbilane. Reaction R00084 (hemC), as in step 4 of reaction sequence 2.
6) Hydroxymethylbilane => Uroporphyrinogen III. Reaction R03165 (KUV85_12465, KUV85_15825), as in step 5 of reaction sequence 2.
7) Uroporphyrinogen III => Coproporphyrinogen III. Reaction R03197 (hemE), as in step 6 of reaction sequence 2.
8) Coproporphyrinogen III => Protoporphyrinogen IX. Reaction R03220 or R06895. No gene is listed for this step.
9) Protoporphyrinogen IX => Protoporphyrin. Protoporphyrinogen IX + 3 Oxygen <=> Protoporphyrin + 3 Hydrogen peroxide (R03222, EC 1.3.3.4). Catalysed by protoporphyrinogen/coproporphyrinogen III oxidase: KUV85_16990.
10) Protoporphyrin => Heme. Protoporphyrin + Fe2+ <=> Heme + 2 H+ (R00310, EC 4.98.1.1). Catalysed by protoporphyrin/coproporphyrin ferrochelatase: KUV85_03755.

[Reaction sequence 14 (genes listed for only part of it)]
1) Chorismate <=> Isochorismate (R01717, EC 5.4.4.2). Catalysed by menaquinone-specific isochorismate synthase: KUV85_15930.
2) Isochorismate => 2-Succinyl-5-enolpyruvyl-6-hydroxy-3-cyclohexene-1-carboxylate. Isochorismate + 2-Oxoglutarate <=> 2-Succinyl-5-enolpyruvyl-6-hydroxy-3-cyclohexene-1-carboxylate + CO2 (R08165, EC 2.2.1.9). Catalysed by 2-succinyl-5-enolpyruvyl-6-hydroxy-3-cyclohexene-1-carboxylate synthase: menD (KUV85_15910).
3) 2-Succinyl-5-enolpyruvyl-6-hydroxy-3-cyclohexene-1-carboxylate => (1R,6R)-6-Hydroxy-2-succinylcyclohexa-2,4-diene-1-carboxylate. Reaction R08166. No gene is listed for this step.

This pathway is Biosynthesis of cofactors - Nocardioides panacisoli.
KEGG pathway npc01240
Class: Pathway map
